Transport, Inner Membrane in an organism or community that the file does not name (part 2 of 2)
Subsystem of 1174 (emmaatlls/git_repository_emma), a genome-scale metabolic model of an organism or community that the file does not name. It holds 240 reactions and 169 genes.
The model file names no subsystems; reactions are grouped by the subsystem or pathway that their identifiers have in BiGG, VMH, KEGG or MetaCyc, so a group may be only a fragment of its pathway.

reaction | equation | compartment | EC | gene rule | PMID
Passive diffusion | M-Xylene [periplasm] <-> M-Xylene [cytosol] | several | - | - | -
Nickel transport out via antiport (periplasm) | H+ [periplasm] + Potassium [periplasm] + Nickel [cytosol] -> H+ [cytosol] + Potassium [cytosol] + Nickel [periplasm] | several | - | CMLODL_02771 or (CMLODL_02770 and CMLODL_02771) | -
Nitrate transport via ABC system (periplasm) | ATP [cytosol] + H2O [cytosol] + Nitrate [periplasm] -> ADP [cytosol] + H+ [cytosol] + Nitrate [cytosol] + Phosphate [cytosol] | several | 3.6.3.26 | CMLODL_03433 or (CMLODL_01075 and CMLODL_03713) or (CMLODL_00480 and CMLODL_03382 and CMLODL_03383) or (CMLODL_00480 and CMLODL_03383 and CMLODL_04895) or (CMLODL_03381 and CMLODL_03382 and CMLODL_03383) or (CMLODL_03381 and CMLODL_03383 and CMLODL_04895) or (CMLODL_00480 and CMLODL_03382 and CMLODL_03383 and CMLODL_04896) or (CMLODL_00480 and CMLODL_03383 and CMLODL_04895 and CMLODL_04896) or (CMLODL_03381 and CMLODL_03382 and CMLODL_03383 and CMLODL_04896) or (CMLODL_03381 and CMLODL_03383 and CMLODL_04895 and CMLODL_04896) | -
Oxaloacetate transport via proton symport 2 H  periplasm | 2 H+ [periplasm] + Oxaloacetate [periplasm] -> 2 H+ [cytosol] + Oxaloacetate [cytosol] | several | - | CMLODL_01175 | -
Ornithine transport via ABC system (periplasm) | ATP [cytosol] + H2O [cytosol] + Ornithine [periplasm] -> ADP [cytosol] + H+ [cytosol] + Ornithine [cytosol] + Phosphate [cytosol] | several | 3.6.3.21 | CMLODL_02645 or CMLODL_04571 or CMLODL_04890 or (CMLODL_02645 and CMLODL_02647 and CMLODL_02648 and CMLODL_02649) | -
Orotate transport via proton symport (2 H) (periplasm) | 2 H+ [periplasm] + Orotate [periplasm] -> 2 H+ [cytosol] + Orotate [cytosol] | several | - | CMLODL_01175 | -
Phosphatidate transport via ABC system (n-C12:0, periplasm) | ATP [cytosol] + H2O [cytosol] + 1,2-didodecanoyl-sn-glycerol 3-phosphate [cytosol] -> ADP [cytosol] + H+ [cytosol] + 1,2-didodecanoyl-sn-glycerol 3-phosphate [periplasm] + Phosphate [cytosol] | several | - | CMLODL_02802 or CMLODL_03680 | -
Phosphatidate transport via ABC system (n-C14:0, periplasm) | ATP [cytosol] + H2O [cytosol] + 1,2-ditetradecanoyl-sn-glycerol 3-phosphate [cytosol] -> ADP [cytosol] + H+ [cytosol] + 1,2-ditetradecanoyl-sn-glycerol 3-phosphate [periplasm] + Phosphate [cytosol] | several | - | CMLODL_02802 or CMLODL_03680 | -
Phosphatidate transport via ABC system (n-C14:1, periplasm) | ATP [cytosol] + H2O [cytosol] + 1,2-ditetradec-7-enoyl-sn-glycerol 3-phosphate [cytosol] -> ADP [cytosol] + H+ [cytosol] + 1,2-ditetradec-7-enoyl-sn-glycerol 3-phosphate [periplasm] + Phosphate [cytosol] | several | - | CMLODL_02802 or CMLODL_03680 | -
Phosphatidate transport via ABC system (n-C16:0, periplasm) | ATP [cytosol] + H2O [cytosol] + 1,2-dihexadecanoyl-sn-glycerol 3-phosphate [cytosol] -> ADP [cytosol] + H+ [cytosol] + 1,2-dihexadecanoyl-sn-glycerol 3-phosphate [periplasm] + Phosphate [cytosol] | several | - | CMLODL_02802 or CMLODL_03680 | -
Phosphatidate transport via ABC system (n-C16:1, periplasm) | ATP [cytosol] + H2O [cytosol] + 1,2-dihexadec-9-enoyl-sn-glycerol 3-phosphate [cytosol] -> ADP [cytosol] + H+ [cytosol] + 1,2-dihexadec-9-enoyl-sn-glycerol 3-phosphate [periplasm] + Phosphate [cytosol] | several | - | CMLODL_02802 or CMLODL_03680 | -
Phosphatidate transport via ABC system (n-C18:0, periplasm) | ATP [cytosol] + H2O [cytosol] + 1,2-dioctadecanoyl-sn-glycerol 3-phosphate [cytosol] -> ADP [cytosol] + H+ [cytosol] + 1,2-dioctadecanoyl-sn-glycerol 3-phosphate [periplasm] + Phosphate [cytosol] | several | - | CMLODL_02802 or CMLODL_03680 | -
Phosphatidate transport via ABC system (n-C18:1, periplasm) | ATP [cytosol] + H2O [cytosol] + 1,2-dioctadec-11-enoyl-sn-glycerol 3-phosphate [cytosol] -> ADP [cytosol] + H+ [cytosol] + 1,2-dioctadec-11-enoyl-sn-glycerol 3-phosphate [periplasm] + Phosphate [cytosol] | several | - | CMLODL_02802 or CMLODL_03680 | -
Phenylacetic acid transport via sodium symport MSF | Sodium [periplasm] + Phenylacetic acid [periplasm] <-> Sodium [cytosol] + Phenylacetic acid [cytosol] | several | - | CMLODL_02135 | -
Phosphatidylethanolamine transport via ABC system (n-C12:0, periplasm) | ATP [cytosol] + H2O [cytosol] + Phosphatidylethanolamine (didodecanoyl, n-C12:0) [cytosol] -> ADP [cytosol] + H+ [cytosol] + Phosphatidylethanolamine (didodecanoyl, n-C12:0) [periplasm] + Phosphate [cytosol] | several | - | CMLODL_02802 or CMLODL_03680 | -
Phosphatidylethanolamine transport via ABC system (n-C14:0, periplasm) | ATP [cytosol] + H2O [cytosol] + Phosphatidylethanolamine (ditetradecanoyl, n-C14:0) [cytosol] -> ADP [cytosol] + H+ [cytosol] + Phosphatidylethanolamine (ditetradecanoyl, n-C14:0) [periplasm] + Phosphate [cytosol] | several | - | CMLODL_02802 or CMLODL_03680 | -
Phosphatidylethanolamine transport via ABC system (n-C14:1, periplasm) | ATP [cytosol] + H2O [cytosol] + Phosphatidylethanolamine (ditetradec-7-enoyl, n-C14:1) [cytosol] -> ADP [cytosol] + H+ [cytosol] + Phosphatidylethanolamine (ditetradec-7-enoyl, n-C14:1) [periplasm] + Phosphate [cytosol] | several | - | CMLODL_02802 or CMLODL_03680 | -
Phosphatidylethanolamine transport via ABC system (n-C16:0, periplasm) | ATP [cytosol] + H2O [cytosol] + Phosphatidylethanolamine (dihexadecanoyl, n-C16:0) [cytosol] -> ADP [cytosol] + H+ [cytosol] + Phosphatidylethanolamine (dihexadecanoyl, n-C16:0) [periplasm] + Phosphate [cytosol] | several | - | CMLODL_02802 or CMLODL_03680 | -
Phosphatidylethanolamine transport via ABC system (n-C16:1, periplasm) | ATP [cytosol] + H2O [cytosol] + Phosphatidylethanolamine (dihexadec-9enoyl, n-C16:1) [cytosol] -> ADP [cytosol] + H+ [cytosol] + Phosphatidylethanolamine (dihexadec-9enoyl, n-C16:1) [periplasm] + Phosphate [cytosol] | several | - | CMLODL_02802 or CMLODL_03680 | -
Phosphatidylethanolamine transport via ABC system (n-C18:0, periplasm) | ATP [cytosol] + H2O [cytosol] + Phosphatidylethanolamine (dioctadecanoyl, n-C18:0) [cytosol] -> ADP [cytosol] + H+ [cytosol] + Phosphatidylethanolamine (dioctadecanoyl, n-C18:0) [periplasm] + Phosphate [cytosol] | several | - | CMLODL_02802 or CMLODL_03680 | -
Phosphatidylethanolamine transport via ABC system (n-C18:1, periplasm) | ATP [cytosol] + H2O [cytosol] + Phosphatidylethanolamine (dioctadec-11-enoyl, n-C18:1) [cytosol] -> ADP [cytosol] + H+ [cytosol] + Phosphatidylethanolamine (dioctadec-11-enoyl, n-C18:1) [periplasm] + Phosphate [cytosol] | several | - | CMLODL_02802 or CMLODL_03680 | -
Phosphatidylglycerol transport via ABC system (n-C12:0, periplasm) | ATP [cytosol] + H2O [cytosol] + Phosphatidylglycerol (didodecanoyl, n-C12:0) [cytosol] -> ADP [cytosol] + H+ [cytosol] + Phosphatidylglycerol (didodecanoyl, n-C12:0) [periplasm] + Phosphate [cytosol] | several | - | CMLODL_02802 or CMLODL_03680 | -
Phosphatidylglycerol transport via ABC system (n-C14:0, periplasm) | ATP [cytosol] + H2O [cytosol] + Phosphatidylglycerol (ditetradecanoyl, n-C14:0) [cytosol] -> ADP [cytosol] + H+ [cytosol] + Phosphatidylglycerol (ditetradecanoyl, n-C14:0) [periplasm] + Phosphate [cytosol] | several | - | CMLODL_02802 or CMLODL_03680 | -
Phosphatidylglycerol transport via ABC system (n-C14:1, periplasm) | ATP [cytosol] + H2O [cytosol] + Phosphatidylglycerol (ditetradec-7-enoyl, n-C14:1) [cytosol] -> ADP [cytosol] + H+ [cytosol] + Phosphatidylglycerol (ditetradec-7-enoyl, n-C14:1) [periplasm] + Phosphate [cytosol] | several | - | CMLODL_02802 or CMLODL_03680 | -
Phosphatidylglycerol transport via ABC system (n-C16:0, periplasm) | ATP [cytosol] + H2O [cytosol] + Phosphatidylglycerol (dihexadecanoyl, n-C16:0) [cytosol] -> ADP [cytosol] + H+ [cytosol] + Phosphatidylglycerol (dihexadecanoyl, n-C16:0) [periplasm] + Phosphate [cytosol] | several | - | CMLODL_02802 or CMLODL_03680 | -
Phosphatidylglycerol transport via ABC system (n-C16:1, periplasm) | ATP [cytosol] + H2O [cytosol] + Phosphatidylglycerol (dihexadec-9-enoyl, n-C16:1) [cytosol] -> ADP [cytosol] + H+ [cytosol] + Phosphatidylglycerol (dihexadec-9-enoyl, n-C16:1) [periplasm] + Phosphate [cytosol] | several | - | CMLODL_02802 or CMLODL_03680 | -
Phosphatidylglycerol transport via ABC system (n-C18:0, periplasm) | ATP [cytosol] + H2O [cytosol] + Phosphatidylglycerol (dioctadecanoyl, n-C18:0) [cytosol] -> ADP [cytosol] + H+ [cytosol] + Phosphatidylglycerol (dioctadecanoyl, n-C18:0) [periplasm] + Phosphate [cytosol] | several | - | CMLODL_02802 or CMLODL_03680 | -
Phosphatidylglycerol transport via ABC system (n-C18:1, periplasm) | ATP [cytosol] + H2O [cytosol] + Phosphatidylglycerol (dioctadec-11-enoyl, n-C18:1) [cytosol] -> ADP [cytosol] + H+ [cytosol] + Phosphatidylglycerol (dioctadec-11-enoyl, n-C18:1) [periplasm] + Phosphate [cytosol] | several | - | CMLODL_02802 or CMLODL_03680 | -
Phosphatidylglycerophosphate transport via ABC system (n-C12:0, periplasm) | ATP [cytosol] + H2O [cytosol] + Phosphatidylglycerophosphate (didodecanoyl, n-C12:0) [cytosol] -> ADP [cytosol] + H+ [cytosol] + Phosphatidylglycerophosphate (didodecanoyl, n-C12:0) [periplasm] + Phosphate [cytosol] | several | - | CMLODL_02802 or CMLODL_03680 | -
Phosphatidylglycerophosphate transport via ABC system (n-C14:0, periplasm) | ATP [cytosol] + H2O [cytosol] + Phosphatidylglycerophosphate (ditetradecanoyl, n-C14:0) [cytosol] -> ADP [cytosol] + H+ [cytosol] + Phosphatidylglycerophosphate (ditetradecanoyl, n-C14:0) [periplasm] + Phosphate [cytosol] | several | - | CMLODL_02802 or CMLODL_03680 | -
Phosphatidylglycerophosphate transport via ABC system (n-C14:1, periplasm) | ATP [cytosol] + H2O [cytosol] + Phosphatidylglycerophosphate (ditetradec-7-enoyl, n-C14:1) [cytosol] -> ADP [cytosol] + H+ [cytosol] + Phosphatidylglycerophosphate (ditetradec-7-enoyl, n-C14:1) [periplasm] + Phosphate [cytosol] | several | - | CMLODL_02802 or CMLODL_03680 | -
Phosphatidylglycerophosphate transport via ABC system (n-C16:0, periplasm) | ATP [cytosol] + H2O [cytosol] + Phosphatidylglycerophosphate (dihexadecanoyl, n-C16:0) [cytosol] -> ADP [cytosol] + H+ [cytosol] + Phosphatidylglycerophosphate (dihexadecanoyl, n-C16:0) [periplasm] + Phosphate [cytosol] | several | - | CMLODL_02802 or CMLODL_03680 | -
Phosphatidylglycerophosphate transport via ABC system (n-C16:1, periplasm) | ATP [cytosol] + H2O [cytosol] + Phosphatidylglycerophosphate (dihexadec-9-enoyl, n-C16:1) [cytosol] -> ADP [cytosol] + H+ [cytosol] + Phosphatidylglycerophosphate (dihexadec-9-enoyl, n-C16:1) [periplasm] + Phosphate [cytosol] | several | - | CMLODL_02802 or CMLODL_03680 | -
Phosphatidylglycerophosphate transport via ABC system (n-C18:0, periplasm) | ATP [cytosol] + H2O [cytosol] + Phosphatidylglycerophosphate (dioctadecanoyl, n-C18:0) [cytosol] -> ADP [cytosol] + H+ [cytosol] + Phosphatidylglycerophosphate (dioctadecanoyl, n-C18:0) [periplasm] + Phosphate [cytosol] | several | - | CMLODL_02802 or CMLODL_03680 | -
Phosphatidylglycerophosphate transport via ABC system (n-C18:1, periplasm) | ATP [cytosol] + H2O [cytosol] + Phosphatidylglycerophosphate (dioctadec-11-enoyl, n-C18:1) [cytosol] -> ADP [cytosol] + H+ [cytosol] + Phosphatidylglycerophosphate (dioctadec-11-enoyl, n-C18:1) [periplasm] + Phosphate [cytosol] | several | - | CMLODL_02802 or CMLODL_03680 | -
Phosphate transport in via three Na+ symporter (periplasm) | 3 Sodium [periplasm] + Phosphate [periplasm] -> 3 Sodium [cytosol] + Phosphate [cytosol] | several | - | CMLODL_04014 | -
Inorganic diphosphatase (one proton translocation) (periplasm) | H2O [cytosol] + Diphosphate [cytosol] -> H+ [periplasm] + 2 Phosphate [cytosol] | several | 3.6.1.1 | CMLODL_02505 | -
H+/Propionate symporter (periplasm) | H+ [periplasm] + Propionate (n-C3:0) [periplasm] -> H+ [cytosol] + Propionate (n-C3:0) [cytosol] | several | - | CMLODL_02141 | -
Na+/Propionate symporter (periplasm) | Sodium [periplasm] + Propionate (n-C3:0) [periplasm] -> Sodium [cytosol] + Propionate (n-C3:0) [cytosol] | several | - | CMLODL_02141 | -
Propanol transport in via proton symport (periplasm) | H+ [periplasm] + 1-Propanol [periplasm] -> H+ [cytosol] + 1-Propanol [cytosol] | several | - | - | -
L-Prolinylglycine (Pro-Gly) transport via ABC system (periplasm) | ATP [cytosol] + H2O [cytosol] + L-Prolinylglycine [periplasm] -> ADP [cytosol] + H+ [cytosol] + Phosphate [cytosol] + L-Prolinylglycine [cytosol] | several | - | (CMLODL_00616 and CMLODL_00620 and CMLODL_00622 and CMLODL_00772) or (CMLODL_00617 and CMLODL_00620 and CMLODL_00621 and CMLODL_00622) or (CMLODL_00617 and CMLODL_00620 and CMLODL_00622 and CMLODL_00772) or (CMLODL_00616 and CMLODL_00617 and CMLODL_00620 and CMLODL_00622 and CMLODL_00772) | -
L-proline transport via ABC system (periplasm) | ATP [cytosol] + H2O [cytosol] + L-Proline [periplasm] -> ADP [cytosol] + H+ [cytosol] + Phosphate [cytosol] + L-Proline [cytosol] | several | - | (CMLODL_02362 and CMLODL_02363 and CMLODL_02364) or (CMLODL_02962 and CMLODL_03246 and CMLODL_05073) | -
L-proline reversible transport via proton symport (periplasm) | H+ [periplasm] + L-Proline [periplasm] -> H+ [cytosol] + L-Proline [cytosol] | several | - | CMLODL_02142 | -
Putrescine transport via ABC system (periplasm) | ATP [cytosol] + H2O [cytosol] + Putrescine [periplasm] -> ADP [cytosol] + H+ [cytosol] + Phosphate [cytosol] + Putrescine [cytosol] | several | 3.6.3.31 | CMLODL_04270 or CMLODL_05112 or (CMLODL_04270 and CMLODL_04273) or (CMLODL_05342 and CMLODL_05343 and CMLODL_05344) or (CMLODL_05341 and CMLODL_05342 and CMLODL_05343 and CMLODL_05344) | -
Pyruvate reversible transport via proton symport (periplasm) | H+ [periplasm] + Pyruvate [periplasm] -> H+ [cytosol] + Pyruvate [cytosol] | several | - | CMLODL_02141 | -
Pyruvate transport via sodium symport | Sodium [periplasm] + Pyruvate [periplasm] -> Sodium [cytosol] + Pyruvate [cytosol] | several | - | CMLODL_02141 | -
P methyltoluene passive diffusion | P-methyltoluene [periplasm] -> P-methyltoluene [cytosol] | several | - | - | -
Quinateproton symport transport | H+ [periplasm] + Quinate [periplasm] -> H+ [cytosol] + Quinate [cytosol] | several | - | CMLODL_02142 | -
R 3 Hydroxy acid transport diffusion C141   periplasm | 3 hydroxy cis myristol 7 en [periplasm] <-> 3 hydroxy cis myristol 7 en [cytosol] | several | - | - | -
R 3 Hydroxy acid transport diffusion C50   periplasm | 3 Hydroxypentanoic acid [periplasm] <-> 3 Hydroxypentanoic acid [cytosol] | several | - | - | -
R 3 Hydroxy acid transport diffusion C90   periplasm | 3 hydroxynonanoic acid [periplasm] <-> 3 hydroxynonanoic acid [cytosol] | several | - | - | -
R 3 Hydroxyacetylthio acid transport diffusion C60   periplasm | 3 Hydroxy 6acetylthiohexanoic acid [periplasm] <-> 3 Hydroxy 6acetylthiohexanoic acid [cytosol] | several | - | - | -
D-ribose transport via ABC system (periplasm) | ATP [cytosol] + H2O [cytosol] + D-Ribose [periplasm] -> ADP [cytosol] + H+ [cytosol] + Phosphate [cytosol] + D-Ribose [cytosol] | several | 3.6.3.17 | CMLODL_01227 or (CMLODL_00358 and CMLODL_01210) or (CMLODL_01227 and CMLODL_01482) or (CMLODL_01210 and CMLODL_01211 and CMLODL_01212) or (CMLODL_01211 and CMLODL_01212 and CMLODL_01995) | -
Salmochelin S4 transport via ABC system periplasm | ATP [cytosol] + H2O [cytosol] + Salmochelin-S4 [cytosol] -> ADP [cytosol] + H+ [cytosol] + Phosphate [cytosol] + Salmochelin-S4 [periplasm] | several | - | - | -
L-serine export via facilitated transport | L-Serine [cytosol] -> L-Serine [periplasm] | several | - | CMLODL_05387 | -
Shikimate transport in via proton symport (periplasm) | H+ [periplasm] + Shikimate [periplasm] -> H+ [cytosol] + Shikimate [cytosol] | several | - | CMLODL_02142 or CMLODL_02165 | -
Sulfite transport via ABC system (periplasm) | ATP [cytosol] + H2O [cytosol] + Sulfite [periplasm] -> ADP [cytosol] + H+ [cytosol] + Phosphate [cytosol] + Sulfite [cytosol] | several | - | (CMLODL_02032 and CMLODL_02033) or (CMLODL_02032 and CMLODL_02033 and CMLODL_02035) or (CMLODL_02032 and CMLODL_02033 and CMLODL_02034 and CMLODL_02069) | -
Spermidine transport via ABC system (periplasm) | ATP [cytosol] + H2O [cytosol] + Spermidine [periplasm] -> ADP [cytosol] + H+ [cytosol] + Phosphate [cytosol] + Spermidine [cytosol] | several | 3.6.3.31 | CMLODL_04270 or CMLODL_05112 or (CMLODL_04270 and CMLODL_04273) | -
Sucrose transport via PEP:Pyr  (periplasm) | Phosphoenolpyruvate [cytosol] + Sucrose [periplasm] -> Pyruvate [cytosol] + Sucrose 6-phosphate [cytosol] | several | - | CMLODL_00121 | -
Sulfoacetate transport via ABC system (periplasm) | ATP [cytosol] + H2O [cytosol] + Sulfoacetate [periplasm] -> ADP [cytosol] + H+ [cytosol] + Phosphate [cytosol] + Sulfoacetate [cytosol] | several | - | CMLODL_00879 or CMLODL_00890 or CMLODL_05327 or (CMLODL_00330 and CMLODL_05327) or (CMLODL_02061 and CMLODL_05326) or (CMLODL_04895 and CMLODL_05379) or (CMLODL_02061 and CMLODL_02067 and CMLODL_05326) or (CMLODL_03713 and CMLODL_03867 and CMLODL_04879) | -
Taurine transport via ABC system (periplasm) | ATP [cytosol] + H2O [cytosol] + Taurine [periplasm] -> ADP [cytosol] + H+ [cytosol] + Phosphate [cytosol] + Taurine [cytosol] | several | 3.6.3.36 | CMLODL_00879 or (CMLODL_00330 and CMLODL_05461) or (CMLODL_01094 and CMLODL_05461) or (CMLODL_01771 and CMLODL_05461) or (CMLODL_04895 and CMLODL_05379) or (CMLODL_02061 and CMLODL_02067 and CMLODL_05326) or (CMLODL_03713 and CMLODL_03867 and CMLODL_04879) | -
Thiocyanate transport via diffusion  periplasm to periplasm | Thiocyanate [periplasm] <-> Thiocyanate [cytosol] | several | - | none (spontaneous) | -
Trinitrotoluene transport via diffusion  periplasm to cytosol  irreversible | 2 4 6 Trinitrotoluene [periplasm] -> 2 4 6 Trinitrotoluene [cytosol] | several | - | - | -
Toluene transport via diffusion | Toluene [periplasm] -> Toluene [cytosol] | several | - | - | -
Trehalose transport via PEP:Pyr PTS (periplasm) | Phosphoenolpyruvate [cytosol] + Trehalose [periplasm] -> Pyruvate [cytosol] + Alpha,alpha'-Trehalose 6-phosphate [cytosol] | several | 2.7.1.69 | CMLODL_00121 | -
Tetracycline transport | H+ [periplasm] + Tetracycline [periplasm] -> H+ [cytosol] + Tetracycline [cytosol] | several | - | - | -
Uric acid transporter | H+ [periplasm] + Urate [periplasm] -> H+ [cytosol] + Urate [cytosol] | several | - | CMLODL_03870 | -
Uracil transport in via proton symport (periplasm) | H+ [periplasm] + Uracil [periplasm] -> H+ [cytosol] + Uracil [cytosol] | several | - | CMLODL_05369 | -
Urea transport via facilitate diffusion (periplasm) | Urea [periplasm] <-> Urea [cytosol] | several | - | - | -
Xanthine transport in via proton symport (periplasm) | H+ [periplasm] + Xanthine [periplasm] -> H+ [cytosol] + Xanthine [cytosol] | several | - | CMLODL_03870 | -
Xanthine reversible transport (periplasm) | Xanthine [periplasm] <-> Xanthine [cytosol] | several | - | - | -
D-xylose transport via ABC system (periplasm) | ATP [cytosol] + H2O [cytosol] + D-Xylose [periplasm] -> ADP [cytosol] + H+ [cytosol] + Phosphate [cytosol] + D-Xylose [cytosol] | several | - | CMLODL_01212 | -
Zinc transport out via antiport (periplasm) | H+ [periplasm] + Potassium [periplasm] + Zinc [cytosol] -> H+ [cytosol] + Potassium [cytosol] + Zinc [periplasm] | several | - | CMLODL_02771 or (CMLODL_02770 and CMLODL_02771) | -
4-hydroxybenzoate transport out via antiporter | 4-Hydroxybenzoate [cytosol] + H+ [periplasm] -> 4-Hydroxybenzoate [periplasm] + H+ [cytosol] | several | - | CMLODL_03268 | -
UHBZ1t LPAREN pp RPAREN | 4-Hydroxybenzoate [periplasm] + H+ [periplasm] -> 4-Hydroxybenzoate [cytosol] + H+ [cytosol] | several | - | CMLODL_05269 | -
L-arabinose transport via ABC system (periplasm) | L-Arabinose [periplasm] + ATP [cytosol] + H2O [cytosol] -> ADP [cytosol] + L-Arabinose [cytosol] + H+ [cytosol] + Phosphate [cytosol] | several | 3.6.3.17 | CMLODL_01227 | -
L-arabinose transport via proton antiport (periplasm) | L-Arabinose [cytosol] + H+ [periplasm] -> L-Arabinose [periplasm] + H+ [cytosol] | several | - | CMLODL_00446 or CMLODL_01394 or CMLODL_02565 | -
D-carnitine transport via ABC system (periplasm) | ATP [cytosol] + D-Carnitine [periplasm] + H2O [cytosol] -> ADP [cytosol] + D-Carnitine [cytosol] + H+ [cytosol] + Phosphate [cytosol] | several | - | CMLODL_02362 and CMLODL_02363 and CMLODL_02364 | -
L-carnitine/D-carnitine antiporter (periplasm) | D-Carnitine [cytosol] + L-Carnitine [periplasm] -> D-Carnitine [periplasm] + L-Carnitine [cytosol] | several | - | - | -
D-carnitine outward transport (H+ antiport) | D-Carnitine [periplasm] + H+ [periplasm] -> D-Carnitine [cytosol] + H+ [cytosol] | several | - | CMLODL_02142 | -
Chromate transport via ABC system (periplasm) | ATP [cytosol] + Chromate [periplasm] + H2O [cytosol] -> ADP [cytosol] + Chromate [cytosol] + H+ [cytosol] + Phosphate [cytosol] | several | - | (CMLODL_02032 and CMLODL_02033) or (CMLODL_02032 and CMLODL_02033 and CMLODL_02035) or (CMLODL_02032 and CMLODL_02033 and CMLODL_02034 and CMLODL_02069) | -
Chromate transport out via proton antiport (cytoplasm to periplasm) | Chromate [cytosol] + H+ [periplasm] -> Chromate [periplasm] + H+ [cytosol] | several | - | CMLODL_03146 or (CMLODL_01677 and CMLODL_02088) | -
L-cysteine uptake via ABC system (periplasm) | ATP [cytosol] + L-Cysteine [periplasm] + H2O [cytosol] -> ADP [cytosol] + L-Cysteine [cytosol] + H+ [cytosol] + Phosphate [cytosol] | several | 3.6.3.21 | (CMLODL_01478 and CMLODL_01480 and CMLODL_04890) or (CMLODL_01480 and CMLODL_04571 and CMLODL_04887) | -
L-cysteine export via facilitated transport | L-Cysteine [cytosol] -> L-Cysteine [periplasm] | several | - | CMLODL_00355 or CMLODL_01426 or CMLODL_03181 or CMLODL_04185 or CMLODL_05387 | -
D-arabinose transport via ABC system (periplasm) | D Arabinose [periplasm] + ATP [cytosol] + H2O [cytosol] -> ADP [cytosol] + D Arabinose [cytosol] + H+ [cytosol] + Phosphate [cytosol] | several | - | CMLODL_01227 | -
D-arabinose transport via proton antiport (periplasm) | D Arabinose [cytosol] + H+ [periplasm] -> D Arabinose [periplasm] + H+ [cytosol] | several | - | CMLODL_01394 | -
Iron (II) transport via ABC system (GTP) (periplasm) | Fe2+ [periplasm] + GTP [cytosol] + H2O [cytosol] -> Fe2+ [cytosol] + GDP [cytosol] + H+ [cytosol] + Phosphate [cytosol] | several | - | CMLODL_02971 or CMLODL_03829 | -
Iron(II) transport out via antiport (periplasm) | Fe2+ [cytosol] + H+ [periplasm] + Potassium [periplasm] -> Fe2+ [periplasm] + H+ [cytosol] + Potassium [cytosol] | several | - | CMLODL_02771 or (CMLODL_02770 and CMLODL_02771) | -
Glycine betaine transport via ABC system (periplasm) | ATP [cytosol] + Glycine betaine [periplasm] + H2O [cytosol] -> ADP [cytosol] + Glycine betaine [cytosol] + H+ [cytosol] + Phosphate [cytosol] | several | - | CMLODL_02362 and CMLODL_02363 and CMLODL_02364 | -
Glycine betaine transport via proton antiport (periplasm) | Glycine betaine [cytosol] + H+ [periplasm] -> Glycine betaine [periplasm] + H+ [cytosol] | several | - | CMLODL_02681 | -
Glycine betaine transport via proton symport (periplasm) | Glycine betaine [periplasm] + H+ [periplasm] -> Glycine betaine [cytosol] + H+ [cytosol] | several | - | CMLODL_02142 | -
Glutathione export via ABC system (cytoplasm to periplasm) | ATP [cytosol] + Reduced glutathione [cytosol] + H2O [cytosol] -> ADP [cytosol] + Reduced glutathione [periplasm] + H+ [cytosol] + Phosphate [cytosol] | several | - | - | -
Reduced glutathione via ABC system (periplasm) | ATP [cytosol] + Reduced glutathione [periplasm] + H2O [cytosol] -> ADP [cytosol] + Reduced glutathione [cytosol] + H+ [cytosol] + Phosphate [cytosol] | several | - | CMLODL_00773 and CMLODL_00774 and CMLODL_00775 | -
L-homoserineserine efflux via proton symport | H+ [periplasm] + L-Homoserine [cytosol] -> H+ [cytosol] + L-Homoserine [periplasm] | several | - | CMLODL_02429 or CMLODL_04691 or CMLODL_04883 | -
L homoserine via proton symport | H+ [periplasm] + L-Homoserine [periplasm] -> H+ [cytosol] + L-Homoserine [cytosol] | several | - | - | -
L-leucine transport via ABC system (periplasm) | ATP [cytosol] + H2O [cytosol] + L-Leucine [periplasm] -> ADP [cytosol] + H+ [cytosol] + L-Leucine [cytosol] + Phosphate [cytosol] | several | - | (CMLODL_02962 and CMLODL_03246 and CMLODL_05073) or (CMLODL_02551 and CMLODL_03487 and CMLODL_03990 and CMLODL_03991) or (CMLODL_03487 and CMLODL_03990 and CMLODL_03991 and CMLODL_03992) or (CMLODL_03487 and CMLODL_03990 and CMLODL_03991 and CMLODL_04321) or (CMLODL_00385 and CMLODL_02551 and CMLODL_03487 and CMLODL_03991 and CMLODL_03992) or (CMLODL_01843 and CMLODL_03990 and CMLODL_04315 and CMLODL_04317 and CMLODL_04319) or (CMLODL_02551 and CMLODL_03487 and CMLODL_03990 and CMLODL_03991 and CMLODL_03992) or (CMLODL_02551 and CMLODL_03989 and CMLODL_03990 and CMLODL_03991 and CMLODL_03992) or (CMLODL_03487 and CMLODL_03990 and CMLODL_03991 and CMLODL_03992 and CMLODL_04321) | -
L-leucine transport out via proton antiport (periplasm) | H+ [periplasm] + L-Leucine [cytosol] -> H+ [cytosol] + L-Leucine [periplasm] | several | - | CMLODL_05356 | -
L-lysine transport via ABC system (periplasm) | ATP [cytosol] + H2O [cytosol] + L-Lysine [periplasm] -> ADP [cytosol] + H+ [cytosol] + L-Lysine [cytosol] + Phosphate [cytosol] | several | 3.6.3.21 | CMLODL_02645 or CMLODL_04571 or CMLODL_04890 or (CMLODL_01481 and CMLODL_04890) or (CMLODL_02645 and CMLODL_02647 and CMLODL_02648 and CMLODL_02649) | -
L-lysine transport out via proton antiport (cytoplasm to periplasm) | H+ [periplasm] + L-Lysine [cytosol] -> H+ [cytosol] + L-Lysine [periplasm] | several | - | CMLODL_00290 | -
Melibiose transport in via symport (periplasm) | H+ [periplasm] + Melibiose [periplasm] -> H+ [cytosol] + Melibiose [cytosol] | several | - | - | -
Melibiose transport in via antiport (periplasm) | H+ [periplasm] + Melibiose [cytosol] -> H+ [cytosol] + Melibiose [periplasm] | several | - | CMLODL_00446 or CMLODL_01394 or CMLODL_02565 | -
L-methionine transport via ABC system (periplasm) | ATP [cytosol] + H2O [cytosol] + L-Methionine [periplasm] -> ADP [cytosol] + H+ [cytosol] + L-Methionine [cytosol] + Phosphate [cytosol] | several | - | CMLODL_02059 or (CMLODL_02057 and CMLODL_02059) or (CMLODL_02058 and CMLODL_03153) | -
L-methionine tranport out via proton antiport (periplasm) | H+ [periplasm] + L-Methionine [cytosol] -> H+ [cytosol] + L-Methionine [periplasm] | several | - | CMLODL_05356 | -
Protoheme transport via ABC system  periplasm to cytosol | ATP [cytosol] + H2O [cytosol] + Protoheme [periplasm] -> ADP [cytosol] + H+ [cytosol] + Protoheme [cytosol] + Phosphate [cytosol] | several | - | CMLODL_04840 and CMLODL_05251 and CMLODL_05252 and CMLODL_05253 | -
Protoheme transport via ABC system (periplasm) | ATP [cytosol] + H2O [cytosol] + Protoheme [cytosol] -> ADP [cytosol] + H+ [cytosol] + Protoheme [periplasm] + Phosphate [cytosol] | several | 3.6.3.41 | (CMLODL_00156 and CMLODL_00157) or (CMLODL_00156 and CMLODL_00158) or (CMLODL_00154 and CMLODL_00158 and CMLODL_00641) or (CMLODL_00156 and CMLODL_00157 and CMLODL_00158) or (CMLODL_00156 and CMLODL_00157 and CMLODL_02928) | -
Succinate transport via proton symport (2 H) (periplasm) | 2 H+ [periplasm] + Succinate [periplasm] -> 2 H+ [cytosol] + Succinate [cytosol] | several | - | CMLODL_01175 | -
Succinate:D-tartrate antiporter (periplasm) | Succinate [cytosol] + D-tartrate [periplasm] <-> Succinate [periplasm] + D-tartrate [cytosol] | several | - | - | -
L-threonine transport via ABC system (periplasm) | ATP [cytosol] + H2O [cytosol] + L-Threonine [periplasm] -> ADP [cytosol] + H+ [cytosol] + Phosphate [cytosol] + L-Threonine [cytosol] | several | - | (CMLODL_03487 and CMLODL_03990 and CMLODL_03991 and CMLODL_03992) or (CMLODL_03487 and CMLODL_03990 and CMLODL_03991 and CMLODL_04321) or (CMLODL_02551 and CMLODL_03989 and CMLODL_03990 and CMLODL_03991 and CMLODL_03992) or (CMLODL_03487 and CMLODL_03990 and CMLODL_03991 and CMLODL_03992 and CMLODL_04321) | -
L-threonine efflux transport via proton antiport (periplasm) | H+ [periplasm] + L-Threonine [cytosol] -> H+ [cytosol] + L-Threonine [periplasm] | several | - | CMLODL_02429 or CMLODL_04883 | -
L-valine transport via ABC system (periplasm) | ATP [cytosol] + H2O [cytosol] + L-Valine [periplasm] -> ADP [cytosol] + H+ [cytosol] + Phosphate [cytosol] + L-Valine [cytosol] | several | - | (CMLODL_03487 and CMLODL_03990 and CMLODL_03991 and CMLODL_03992) or (CMLODL_03487 and CMLODL_03990 and CMLODL_03991 and CMLODL_04321) or (CMLODL_00385 and CMLODL_02551 and CMLODL_03487 and CMLODL_03991 and CMLODL_03992) or (CMLODL_01843 and CMLODL_03990 and CMLODL_04315 and CMLODL_04317 and CMLODL_04319) or (CMLODL_02551 and CMLODL_03989 and CMLODL_03990 and CMLODL_03991 and CMLODL_03992) or (CMLODL_03487 and CMLODL_03990 and CMLODL_03991 and CMLODL_03992 and CMLODL_04321) | -
L-valine transport out via proton antiport (periplasm) | H+ [periplasm] + L-Valine [cytosol] -> H+ [cytosol] + L-Valine [periplasm] | several | - | CMLODL_05127 | -
L-valine reversible transport via proton symport (periplasm) | H+ [periplasm] + L-Valine [periplasm] -> H+ [cytosol] + L-Valine [cytosol] | several | - | CMLODL_05127 | -